A KEGG organism pathway
Organism: Pseudoalteromonas sp. NC201 (Prokaryotes > Bacteria > other Gammaproteobacteria > Pseudoalteromonas)
Projected from a reference pathway through KEGG orthologs, so not all of it need apply to this organism.

[Reactions]
  L-Tyrosine => L-Tyrosyl-tRNA(Tyr). ATP + L-Tyrosine + tRNA(Tyr) <=> AMP + Diphosphate + L-Tyrosyl-tRNA(Tyr) (R02918, EC 6.1.1.1). Catalysed by tyrosyl-tRNA synthetase: tyrS (PNC201_14280).
  L-Alanine => L-Alanyl-tRNA. ATP + L-Alanine + tRNA(Ala) <=> AMP + Diphosphate + L-Alanyl-tRNA (R03038, EC 6.1.1.7). Catalysed by alanyl-tRNA synthetase: alaS (PNC201_12895).
  L-Arginine => L-Arginyl-tRNA(Arg). ATP + L-Arginine + tRNA(Arg) <=> AMP + Diphosphate + L-Arginyl-tRNA(Arg) (R03646, EC 6.1.1.19). Catalysed by arginyl-tRNA synthetase: argS (PNC201_03770).
  L-Asparagine => L-Asparaginyl-tRNA(Asn). ATP + L-Asparagine + tRNA(Asn) <=> AMP + Diphosphate + L-Asparaginyl-tRNA(Asn) (R03648, EC 6.1.1.22). Catalysed by asparaginyl-tRNA synthetase: asnS (PNC201_08775).
  L-Cysteine => L-Cysteinyl-tRNA(Cys). ATP + L-Cysteine + tRNA(Cys) <=> AMP + Diphosphate + L-Cysteinyl-tRNA(Cys) (R03650, EC 6.1.1.16). Catalysed by cysteinyl-tRNA synthetase: cysS (PNC201_11415).
  L-Glutamine => Glutaminyl-tRNA. ATP + L-Glutamine + tRNA(Gln) <=> AMP + Diphosphate + Glutaminyl-tRNA (R03652, EC 6.1.1.18). Catalysed by glutaminyl-tRNA synthetase: glnS (PNC201_08315).
  Glycine => Glycyl-tRNA(Gly). ATP + Glycine + tRNA(Gly) <=> AMP + Diphosphate + Glycyl-tRNA(Gly) (R03654, EC 6.1.1.14). Catalysed by glycyl-tRNA synthetase alpha chain: glyQ (PNC201_00025); glycyl-tRNA synthetase beta chain: glyS (PNC201_00030).
  L-Histidine => L-Histidyl-tRNA(His). ATP + L-Histidine + tRNA(His) <=> AMP + Diphosphate + L-Histidyl-tRNA(His) (R03655, EC 6.1.1.21). Catalysed by histidyl-tRNA synthetase: hisS (PNC201_03110).
  L-Isoleucine => L-Isoleucyl-tRNA(Ile). ATP + L-Isoleucine + tRNA(Ile) <=> AMP + Diphosphate + L-Isoleucyl-tRNA(Ile) (R03656, EC 6.1.1.5). Catalysed by isoleucyl-tRNA synthetase: ileS (PNC201_11955).
  L-Leucine => L-Leucyl-tRNA. ATP + L-Leucine + tRNA(Leu) <=> AMP + Diphosphate + L-Leucyl-tRNA (R03657, EC 6.1.1.4). Catalysed by leucyl-tRNA synthetase: leuS (PNC201_13210).
  L-Lysine => L-Lysyl-tRNA. ATP + L-Lysine + tRNA(Lys) <=> AMP + Diphosphate + L-Lysyl-tRNA (R03658, EC 6.1.1.6). Catalysed by lysyl-tRNA synthetase, class II: lysS (PNC201_13000).
  L-Methionine => L-Methionyl-tRNA. ATP + L-Methionine + tRNA(Met) <=> AMP + Diphosphate + L-Methionyl-tRNA (R03659, EC 6.1.1.10). Catalysed by methionyl-tRNA synthetase: metG (PNC201_07615).
  L-Methionyl-tRNA + 10-Formyltetrahydrofolate <=> Tetrahydrofolate + N-Formylmethionyl-tRNA (R03940, EC 2.1.2.9). Catalysed by methionyl-tRNA formyltransferase: fmt (PNC201_00095).
  L-Phenylalanine => L-Phenylalanyl-tRNA(Phe). ATP + L-Phenylalanine + tRNA(Phe) <=> AMP + Diphosphate + L-Phenylalanyl-tRNA(Phe) (R03660, EC 6.1.1.20). Catalysed by phenylalanyl-tRNA synthetase alpha chain: pheS (PNC201_06990); phenylalanyl-tRNA synthetase beta chain: pheT (PNC201_06995).
  L-Proline => L-Prolyl-tRNA(Pro). ATP + L-Proline + tRNA(Pro) <=> AMP + Diphosphate + L-Prolyl-tRNA(Pro) (R03661, EC 6.1.1.15). Catalysed by prolyl-tRNA synthetase: proS (PNC201_08265).
  L-Serine => L-Seryl-tRNA(Ser). ATP + L-Serine + tRNA(Ser) <=> AMP + Diphosphate + L-Seryl-tRNA(Ser) (R03662, EC 6.1.1.11). Catalysed by seryl-tRNA synthetase: serS (PNC201_08480).
  L-Threonine => L-Threonyl-tRNA(Thr). ATP + L-Threonine + tRNA(Thr) <=> AMP + Diphosphate + L-Threonyl-tRNA(Thr) (R03663, EC 6.1.1.3). Catalysed by threonyl-tRNA synthetase: thrS (PNC201_09210).
  L-Tryptophan => L-Tryptophanyl-tRNA(Trp). ATP + L-Tryptophan + tRNA(Trp) <=> AMP + Diphosphate + L-Tryptophanyl-tRNA(Trp) (R03664, EC 6.1.1.2). Catalysed by tryptophanyl-tRNA synthetase: trpS (PNC201_16115).
  L-Valine => L-Valyl-tRNA(Val). ATP + L-Valine + tRNA(Val) <=> AMP + Diphosphate + L-Valyl-tRNA(Val) (R03665, EC 6.1.1.9). Catalysed by valyl-tRNA synthetase: valS (PNC201_03300).
  L-Aspartate => L-Aspartyl-tRNA(Asp). tRNA(Asp) + L-Aspartate + ATP <=> L-Aspartyl-tRNA(Asp) + Diphosphate + AMP (R05577, EC 6.1.1.12). Catalysed by aspartyl-tRNA synthetase: aspS (PNC201_10720).
  L-Glutamate => L-Glutamyl-tRNA(Glu). tRNA(Glu) + L-Glutamate + ATP <=> L-Glutamyl-tRNA(Glu) + Diphosphate + AMP (R05578, EC 6.1.1.17). Catalysed by glutamyl-tRNA synthetase: gltX (PNC201_03555).
  L-Serine => L-Seryl-tRNA(Sec). ATP + L-Serine + tRNA(Sec) <=> AMP + Diphosphate + L-Seryl-tRNA(Sec) (R08218, EC 6.1.1.11). Catalysed by seryl-tRNA synthetase: serS.

[Other genes on the map]
  PNC201_14695: tRNA-Ala [K14218]
  PNC201_15010: tRNA-Ala [K14218]
  PNC201_15225: tRNA-Ala [K14218]
  PNC201_16325: tRNA-Ala [K14218]
  PNC201_16655: tRNA-Ala [K14218]
  PNC201_11565: tRNA-Arg [K14219]
  PNC201_15090: tRNA-Arg [K14219]
  PNC201_05655: tRNA-Arg [K14219]
  PNC201_12970: tRNA-Arg [K14219]
  PNC201_12975: tRNA-Arg [K14219]
  PNC201_12980: tRNA-Arg [K14219]
  PNC201_12985: tRNA-Arg [K14219]
  PNC201_03950: tRNA-Asn [K14220]
  PNC201_03955: tRNA-Asn [K14220]
  PNC201_03960: tRNA-Asn [K14220]
  PNC201_03965: tRNA-Asn [K14220]
  PNC201_12120: tRNA-Asp [K14221]
  PNC201_12125: tRNA-Asp [K14221]
  PNC201_12130: tRNA-Asp [K14221]
  PNC201_12135: tRNA-Asp [K14221]
  PNC201_12140: tRNA-Asp [K14221]
  PNC201_12145: tRNA-Asp [K14221]
  PNC201_12150: tRNA-Asp [K14221]
  PNC201_06860: tRNA-Cys [K14222]
  PNC201_06885: tRNA-Cys [K14222]
  PNC201_04050: tRNA-Gln [K14223]
  PNC201_04065: tRNA-Gln [K14223]
  PNC201_04075: tRNA-Gln [K14223]
  PNC201_04085: tRNA-Gln [K14223]
  PNC201_14665: tRNA-Glu [K14224]
  PNC201_14670: tRNA-Glu [K14224]
  PNC201_14675: tRNA-Glu [K14224]
  PNC201_14680: tRNA-Glu [K14224]
  PNC201_14685: tRNA-Glu [K14224]
  PNC201_14690: tRNA-Glu [K14224]
  PNC201_06855: tRNA-Gly [K14225]
  PNC201_06870: tRNA-Gly [K14225]
  PNC201_06880: tRNA-Gly [K14225]
  PNC201_15965: tRNA-Gly [K14225]
  PNC201_15970: tRNA-Gly [K14225]
  PNC201_15975: tRNA-Gly [K14225]
  PNC201_15980: tRNA-Gly [K14225]
  PNC201_15985: tRNA-Gly [K14225]
  PNC201_01015: tRNA-Gly [K14225]
  PNC201_02660: tRNA-His [K14226]
  PNC201_11560: tRNA-His [K14226]
  PNC201_15015: tRNA-Ile [K14227]
  PNC201_16330: tRNA-Ile [K14227]
  PNC201_16660: tRNA-Ile [K14227]
  PNC201_04080: tRNA-Leu [K14228]
  PNC201_04090: tRNA-Leu [K14228]
  PNC201_06865: tRNA-Leu [K14228]
  PNC201_06875: tRNA-Leu [K14228]
  PNC201_04045: tRNA-Leu [K14228]
  PNC201_04055: tRNA-Leu [K14228]
  PNC201_04070: tRNA-Leu [K14228]
  PNC201_10385: tRNA-Leu [K14228]
  PNC201_03330: tRNA-Leu [K14228]
  PNC201_10635: tRNA-Lys [K14229]
  PNC201_10640: tRNA-Lys [K14229]
  PNC201_10645: tRNA-Lys [K14229]
  PNC201_10650: tRNA-Lys [K14229]
  PNC201_10655: tRNA-Lys [K14229]
  PNC201_10660: tRNA-Lys [K14229]
  PNC201_10665: tRNA-Lys [K14229]
  PNC201_10670: tRNA-Lys [K14229]
  PNC201_00900: tRNA-Met [K14230]
  PNC201_00905: tRNA-Met [K14230]
  PNC201_00910: tRNA-Met [K14230]
  PNC201_04060: tRNA-Met [K14230]
  PNC201_04095: tRNA-Met [K14230]
  PNC201_04900: tRNA-Met [K14230]
  PNC201_15785: tRNA-Met [K14230]
  PNC201_13920: tRNA-Phe [K14231]
  PNC201_13930: tRNA-Phe [K14231]
  PNC201_13940: tRNA-Phe [K14231]
  PNC201_22990: tRNA-Pro [K14232]
  PNC201_11550: tRNA-Pro [K14232]
  PNC201_11555: tRNA-Pro [K14232]
  PNC201_11570: tRNA-Pro [K14232]
  PNC201_00240: tRNA-Ser [K14233]
  PNC201_00245: tRNA-Ser [K14233]
  PNC201_07825: tRNA-Ser [K14233]
  PNC201_07830: tRNA-Ser [K14233]
  PNC201_08810: tRNA-Ser [K14233]
  PNC201_12990: tRNA-Ser [K14233]
  PNC201_10625: tRNA-Ser [K14233]
  PNC201_01020: tRNA-Thr [K14234]
  PNC201_01005: tRNA-Thr [K14234]
  PNC201_13925: tRNA-Thr [K14234]
  PNC201_13935: tRNA-Thr [K14234]
  PNC201_01505: tRNA-Trp [K14235]
  PNC201_14335: tRNA-Trp [K14235]
  PNC201_01010: tRNA-Tyr [K14236]
  PNC201_06760: tRNA-Tyr [K14236]
  PNC201_06765: tRNA-Tyr [K14236]
  PNC201_06770: tRNA-Tyr [K14236]
  PNC201_07745: tRNA-Val [K14237]
  PNC201_14700: tRNA-Val [K14237]
  PNC201_14705: tRNA-Val [K14237]
  PNC201_14710: tRNA-Val [K14237]
  PNC201_14715: tRNA-Val [K14237]
  PNC201_14720: tRNA-Val [K14237]
  PNC201_14725: tRNA-Val [K14237]
  PNC201_07750: tRNA-Val [K14237]

[Compounds on the reference map, across all species]
L-Glutamate; Glycine; L-Alanine; L-Lysine; L-Aspartate; L-Arginine; L-Glutamine; L-Serine; L-Methionine; L-Tryptophan; L-Phenylalanine; L-Tyrosine; L-Cysteine; Tetrahydrofolate; L-Leucine; L-Histidine; L-Proline; L-Asparagine; L-Valine; L-Threonine; 10-Formyltetrahydrofolate; L-Isoleucine; L-Alanyl-tRNA; O-Phospho-L-serine; L-Lysyl-tRNA; L-Leucyl-tRNA; L-Arginyl-tRNA(Arg); Glutaminyl-tRNA; Glycyl-tRNA(Gly); L-Methionyl-tRNA; L-Seryl-tRNA(Ser); L-Valyl-tRNA(Val); L-Prolyl-tRNA(Pro); L-Tyrosyl-tRNA(Tyr); L-Aspartyl-tRNA(Asp); L-Glutamyl-tRNA(Glu); L-Histidyl-tRNA(His); L-Threonyl-tRNA(Thr); L-Cysteinyl-tRNA(Cys); L-Isoleucyl-tRNA(Ile); N-Formylmethionyl-tRNA; L-Asparaginyl-tRNA(Asn); L-Phenylalanyl-tRNA(Phe); L-Tryptophanyl-tRNA(Trp); L-Glutamyl-tRNA(Gln); L-Aspartyl-tRNA(Asn); L-Seryl-tRNA(Sec); L-Selenocysteinyl-tRNA(Sec); L-Pyrrolysine; O-Phosphoseryl-tRNA(Sec); O-Phosphoseryl-tRNA(Cys); L-Pyrrolysyl-tRNA(Pyl)

Name of this pathway: Aminoacyl-tRNA biosynthesis - Pseudoalteromonas sp. NC201
KEGG pathway psen00970
Class: Genetic Information Processing > Translation

[Related pathways]
  Alanine, aspartate and glutamate metabolism; Glycine, serine and threonine metabolism; Cysteine and methionine metabolism; Valine, leucine and isoleucine biosynthesis; Lysine biosynthesis; Arginine and proline metabolism; Histidine metabolism; Tryptophan metabolism; Phenylalanine, tyrosine and tryptophan biosynthesis
